Cardiolipin Biosynthesis CL(13:0/18:2(9Z,11Z)/19:0/19:0) (SMP0270000)

Organism: Mus musculus
Category: Metabolite Pathway / Metabolic

Summary:
Cardiolipin (CL) is an important component of the inner mitochondrial membrane where it constitutes about 20% of the total lipid composition. It is essential for the optimal function of numerous enzymes that are involved in mitochondrial energy metabolism (Wikipedia). Cardiolipin biosynthesis occurs mainly in the mitochondria, but there also exists an alternative synthesis route for CDP-diacylglycerol that takes place in the endoplasmic reticulum. This second route may supplement this pathway. All membrane-localized enzymes are coloured dark green in the image. First, dihydroxyacetone phosphate (or glycerone phosphate) from glycolysis is used by the cytosolic enzyme glycerol-3-phosphate dehydrogenase [NAD(+)] to synthesize sn-glycerol 3-phosphate. Second, the mitochondrial outer membrane enzyme glycerol-3-phosphate acyltransferase esterifies an acyl-group to the sn-1 position of sn-glycerol 3-phosphate to form 1-acyl-sn-glycerol 3-phosphate (lysophosphatidic acid or LPA). Third, the enzyme 1-acyl-sn-glycerol-3-phosphate acyltransferase converts LPA into phosphatidic acid (PA or 1,2-diacyl-sn-glycerol 3-phosphate) by esterifying an acyl-group to the sn-2 position of the glycerol backbone. PA is then transferred to the inner mitochondrial membrane to continue cardiolipin synthesis. Fourth, magnesium-dependent phosphatidate cytidylyltransferase catalyzes the conversion of PA into CDP-diacylglycerol. Fifth, CDP-diacylglycerol--glycerol-3-phosphate 3-phosphatidyltransferase synthesizes phosphatidylglycerophosphate (PGP). Sixth, phosphatidylglycerophosphatase and protein-tyrosine phosphatase dephosphorylates PGP to form phosphatidylglycerol (PG). Last, cardiolipin synthase catalyzes the synthesis of cardiolipin by transferring a phosphatidyl group from a second CDP-diacylglycerol to PG. It requires a divalent metal cation cofactor.

References:
PMID 3027100, PMID 3755721, PMID 3015943, PMID 1721057, PMID 16682971, PMID 16141072